# Cardiolipin Biosynthesis CL(20:5(5Z,8Z,11Z,14Z,17Z)/18:4(6Z,9Z,12Z,15Z)/22:6(4Z,7Z,10Z,13Z,16Z,19Z)/22:5(4Z,7Z,10Z,13Z,16Z)) (SMP0708245)

Organism: Rattus norvegicus
Category: Metabolite Pathway / Metabolic

## Description
Cardiolipin (CL) is an important component of the inner mitochondrial membrane where it constitutes about 20% of the total lipid composition. It is essential for the optimal function of numerous enzymes that are involved in mitochondrial energy metabolism (Wikipedia). Cardiolipin biosynthesis occurs mainly in the mitochondria, but there also exists an alternative synthesis route for CDP-diacylglycerol that takes place in the endoplasmic reticulum. This second route may supplement this pathway. All membrane-localized enzymes are coloured dark green in the image. First, dihydroxyacetone phosphate (or glycerone phosphate) from glycolysis is used by the cytosolic enzyme glycerol-3-phosphate dehydrogenase [NAD(+)] to synthesize sn-glycerol 3-phosphate. Second, the mitochondrial outer membrane enzyme glycerol-3-phosphate acyltransferase esterifies an acyl-group to the sn-1 position of sn-glycerol 3-phosphate to form 1-acyl-sn-glycerol 3-phosphate (lysophosphatidic acid or LPA). Third, the enzyme 1-acyl-sn-glycerol-3-phosphate acyltransferase converts LPA into phosphatidic acid (PA or 1,2-diacyl-sn-glycerol 3-phosphate) by esterifying an acyl-group to the sn-2 position of the glycerol backbone. PA is then transferred to the inner mitochondrial membrane to continue cardiolipin synthesis. Fourth, magnesium-dependent phosphatidate cytidylyltransferase catalyzes the conversion of PA into CDP-diacylglycerol. Fifth, CDP-diacylglycerol--glycerol-3-phosphate 3-phosphatidyltransferase synthesizes phosphatidylglycerophosphate (PGP). Sixth, phosphatidylglycerophosphatase and protein-tyrosine phosphatase dephosphorylates PGP to form phosphatidylglycerol (PG). Last, cardiolipin synthase catalyzes the synthesis of cardiolipin by transferring a phosphatidyl group from a second CDP-diacylglycerol to PG. It requires a divalent metal cation cofactor.

## References
PMID 15057822, PMID 22673903, PMID 15489334, PMID 15632090